Glycerophospholipid Metabolism in an organism or community that the file does not name (part 2 of 2)
Subsystem of iEco1288_CFTO73 (laurashub/BMI206IndividualProject), a genome-scale metabolic model of an organism or community that the file does not name. It holds 225 reactions and 21 genes.

- 2-octadec-11-enoyl-sn-glycerol 3-phosphate + H2O -> Glycerol 3-phosphate + 2 H+ + octadecenoate (n-C18:1) in the cytosol. Lysophospholipase L2 (2-acylglycerophosphotidate, n-C18:1) (EC 3.1.1.5), encoded by c4747.
- 2-Acyl-sn-glycero-3-phosphoethanolamine (n-C18:1) + ATP + octadecenoate (n-C18:1) -> AMP + phosphatidylethanolamine (dioctadec-11-enoyl, n-C18:1) + Diphosphate in the cytosol. 2-acyl-glycerophospho-ethanolamine acyltransferase (n-C18:1) (EC 2.3.1.40), encoded by c3431.
- 2-Acyl-sn-glycero-3-phosphoglycerol (n-C18:1) + ATP + octadecenoate (n-C18:1) -> AMP + Phosphatidylglycerol (dioctadec-11-enoyl, n-C18:1) + Diphosphate in the cytosol. 2-acyl-glycerophospho-glycerol acyltransferase (n-C18:1) (EC 2.3.1.40), encoded by c3431.
- 2-Acyl-sn-glycero-3-phosphoethanolamine (n-C12:0) + H2O -> Dodecanoate (n-C12:0) + sn-Glycero-3-phosphoethanolamine + H+ in the cytosol. Lysophospholipase L2 (2-acylglycerophosphoethanolamine, n-C12:0) (EC 3.1.1.5), encoded by c4747.
- 2-Acyl-sn-glycero-3-phosphoethanolamine (n-C14:0) + H2O -> sn-Glycero-3-phosphoethanolamine + H+ + tetradecanoate (n-C14:0) in the cytosol. Lysophospholipase L2 (2-acylglycerophosphoethanolamine, n-C14:0) (EC 3.1.1.5), encoded by c4747.
- 2-Acyl-sn-glycero-3-phosphoethanolamine (n-C14:1) + H2O -> sn-Glycero-3-phosphoethanolamine + H+ + tetradecenoate (n-C14:1) in the cytosol. Lysophospholipase L2 (2-acylglycerophosphoethanolamine, n-C14:1) (EC 3.1.1.5), encoded by c4747.
- 2-Acyl-sn-glycero-3-phosphoethanolamine (n-C16:0) + H2O -> sn-Glycero-3-phosphoethanolamine + H+ + Hexadecanoate (n-C16:0) in the cytosol. Lysophospholipase L2 (2-acylglycerophosphoethanolamine, n-C16:0) (EC 3.1.1.5), encoded by c4747.
- 2-Acyl-sn-glycero-3-phosphoethanolamine (n-C16:1) + H2O -> sn-Glycero-3-phosphoethanolamine + H+ + Hexadecenoate (n-C16:1) in the cytosol. Lysophospholipase L2 (2-acylglycerophosphoethanolamine, n-C16:1) (EC 3.1.1.5), encoded by c4747.
- 2-Acyl-sn-glycero-3-phosphoethanolamine (n-C18:0) + H2O -> sn-Glycero-3-phosphoethanolamine + H+ + octadecanoate (n-C18:0) in the cytosol. Lysophospholipase L2 (2-acylglycerophosphoethanolamine, n-C18:0) (EC 3.1.1.5), encoded by c4747.
- 2-Acyl-sn-glycero-3-phosphoethanolamine (n-C18:1) + H2O -> sn-Glycero-3-phosphoethanolamine + H+ + octadecenoate (n-C18:1) in the cytosol. Lysophospholipase L2 (2-acylglycerophosphoethanolamine, n-C18:1) (EC 3.1.1.5), encoded by c4747.
- 2-Acyl-sn-glycero-3-phosphoglycerol (n-C12:0) + H2O -> Dodecanoate (n-C12:0) + Glycerophosphoglycerol + H+ in the cytosol. Lysophospholipase L2 (2-acylglycerophosphoglycerol, n-C12:0) (EC 3.1.1.5), encoded by c4747.
- 2-Acyl-sn-glycero-3-phosphoglycerol (n-C14:0) + H2O -> Glycerophosphoglycerol + H+ + tetradecanoate (n-C14:0) in the cytosol. Lysophospholipase L2 (2-acylglycerophosphoglycerol, n-C14:0) (EC 3.1.1.5), encoded by c4747.
- 2-Acyl-sn-glycero-3-phosphoglycerol (n-C14:1) + H2O -> Glycerophosphoglycerol + H+ + tetradecenoate (n-C14:1) in the cytosol. Lysophospholipase L2 (2-acylglycerophosphoglycerol, n-C14:1) (EC 3.1.1.5), encoded by c4747.
- 2-Acyl-sn-glycero-3-phosphoglycerol (n-C16:0) + H2O -> Glycerophosphoglycerol + H+ + Hexadecanoate (n-C16:0) in the cytosol. Lysophospholipase L2 (2-acylglycerophosphoglycerol, n-C16:0) (EC 3.1.1.5), encoded by c4747.
- 2-Acyl-sn-glycero-3-phosphoglycerol (n-C16:1) + H2O -> Glycerophosphoglycerol + H+ + Hexadecenoate (n-C16:1) in the cytosol. Lysophospholipase L2 (2-acylglycerophosphoglycerol, n-C16:1) (EC 3.1.1.5), encoded by c4747.
- 2-Acyl-sn-glycero-3-phosphoglycerol (n-C18:0) + H2O -> Glycerophosphoglycerol + H+ + octadecanoate (n-C18:0) in the cytosol. Lysophospholipase L2 (2-acylglycerophosphoglycerol, n-C18:0) (EC 3.1.1.5), encoded by c4747.
- 2-Acyl-sn-glycero-3-phosphoglycerol (n-C18:1) + H2O -> Glycerophosphoglycerol + H+ + octadecenoate (n-C18:1) in the cytosol. Lysophospholipase L2 (2-acylglycerophosphoglycerol, n-C18:1) (EC 3.1.1.5), encoded by c4747.
- H2O + Phosphatidylglycerophosphate (didodecanoyl, n-C12:0) -> Phosphatidylglycerol (didodecanoyl, n-C12:0) + Phosphate in the periplasm. phosphatidylglycerol phosphate phosphatase (periplasm, n-C14:0) (EC 3.1.3.27), encoded by (c1747) or (c0529).
- 2 Phosphatidylglycerol (didodecanoyl, n-C12:0) <-> cardiolipin (tetradodecanoyl, n-C12:0) + Glycerol in the periplasm. cardiolipin synthase (periplasmic, n-C12:0), encoded by (c1713) or (c0872).
- cardiolipin (tetradodecanoyl, n-C12:0) + H2O -> H+ + 1,2-didodecanoyl-sn-glycerol 3-phosphate + Phosphatidylglycerol (didodecanoyl, n-C12:0) in the periplasm. cardiolipin hydrolase (periplasm, n-C12:0), encoded by NONE.
- H2O + 1,2-didodecanoyl-sn-glycerol 3-phosphate -> 1,2-Diacyl-sn-glycerol (didodecanoyl, n-C12:0) + Phosphate in the periplasm. Phosphatidate phosphatase (periplasmic, n-C12:0) (EC 3.1.3.4), encoded by c1747.
- H2O + 1,2-didodecanoyl-sn-glycerol 3-phosphate -> 2-dodecanoyl-sn-glycerol 3-phosphate + Dodecanoate (n-C12:0) in the periplasm. Phospholipase A1 (phosphatidate, n-C12:0) (periplasm) (EC 3.1.1.32), encoded by c4742.
- H2O + 1,2-didodecanoyl-sn-glycerol 3-phosphate -> 1-dodecanoyl-sn-glycerol 3-phosphate + Dodecanoate (n-C12:0) + H+ in the periplasm. Phospholipase A2 (phosphatidate, n-C12:0) (periplasm) (EC 3.1.1.4), encoded by c4742.
- 1-dodecanoyl-sn-glycerol 3-phosphate + H2O -> Dodecanoate (n-C12:0) + Glycerol 3-phosphate + H+ in the periplasm. Lysophospholipase L1 (2-acylglycerophosphotidate, n-C12:0) (periplasm) (EC 3.1.1.5), encoded by c0615.
- H2O + Phosphatidylglycerol (didodecanoyl, n-C12:0) -> 2-Acyl-sn-glycero-3-phosphoglycerol (n-C12:0) + Dodecanoate (n-C12:0) + H+ in the periplasm. Phospholipase A1 (phosphatidylglycerol, n-C12:0) (periplasm) (EC 3.1.1.32), encoded by c4742.
- H2O + Phosphatidylglycerol (didodecanoyl, n-C12:0) -> 1-Acyl-sn-glycero-3-phosphoglycerol (n-C12:0) + Dodecanoate (n-C12:0) + H+ in the periplasm. Phospholipase A2 (phosphatidylglycerol, n-C12:0) (periplasm) (EC 3.1.1.4), encoded by c4742.
- 1-Acyl-sn-glycero-3-phosphoglycerol (n-C12:0) + H2O -> Dodecanoate (n-C12:0) + Glycerophosphoglycerol + H+ in the periplasm. Lysophospholipase L1 (2-acylglycerophosphoglycerol, n-C12:0) (periplasm) (EC 3.1.1.5), encoded by c0615.
- Glycerophosphoglycerol + H2O -> Glycerol 3-phosphate + Glycerol + H+ in the periplasm. Glycerophosphodiester phosphodiesterase (Glycerophosphoglycerol) (EC 3.1.4.46), encoded by c2780.
- 2 Phosphatidylglycerol (ditetradecanoyl, n-C14:0) <-> cardiolipin (tetratetradecanoyl, n-C14:0) + Glycerol in the periplasm. cardiolipin synthase (periplasmic, n-C14:0), encoded by (c1713) or (c0872).
- cardiolipin (tetratetradecanoyl, n-C14:0) + H2O -> H+ + 1,2-ditetradecanoyl-sn-glycerol 3-phosphate + Phosphatidylglycerol (ditetradecanoyl, n-C14:0) in the periplasm. cardiolipin hydrolase (periplasm, n-C14:0), encoded by NONE.
- H2O + 1,2-ditetradecanoyl-sn-glycerol 3-phosphate -> 1,2-Diacyl-sn-glycerol (ditetradecanoyl, n-C14:0) + Phosphate in the periplasm. Phosphatidate phosphatase (periplasmic, n-C14:0) (EC 3.1.3.4), encoded by c1747.
- H2O + 1,2-ditetradecanoyl-sn-glycerol 3-phosphate -> 2-tetradecanoyl-sn-glycerol 3-phosphate + tetradecanoate (n-C14:0) in the periplasm. Phospholipase A1 (phosphatidate, n-C14:0) (periplasm) (EC 3.1.1.32), encoded by c4742.
- H2O + 1,2-ditetradecanoyl-sn-glycerol 3-phosphate -> 1-tetradecanoyl-sn-glycerol 3-phosphate + H+ + tetradecanoate (n-C14:0) in the periplasm. Phospholipase A2 (phosphatidate, n-C14:0) (periplasm) (EC 3.1.1.4), encoded by c4742.
- 1-tetradecanoyl-sn-glycerol 3-phosphate + H2O -> Glycerol 3-phosphate + H+ + tetradecanoate (n-C14:0) in the periplasm. Lysophospholipase L1 (2-acylglycerophosphotidate, n-C14:0) (periplasm) (EC 3.1.1.5), encoded by c0615.
- H2O + Phosphatidylglycerol (ditetradecanoyl, n-C14:0) -> 2-Acyl-sn-glycero-3-phosphoglycerol (n-C14:0) + H+ + tetradecanoate (n-C14:0) in the periplasm. Phospholipase A1 (phosphatidylglycerol, n-C14:0) (periplasm) (EC 3.1.1.32), encoded by c4742.
- H2O + Phosphatidylglycerol (ditetradecanoyl, n-C14:0) -> 1-Acyl-sn-glycero-3-phosphoglycerol (n-C14:0) + H+ + tetradecanoate (n-C14:0) in the periplasm. Phospholipase A2 (phosphatidylglycerol, n-C14:0) (periplasm) (EC 3.1.1.4), encoded by c4742.
- 1-Acyl-sn-glycero-3-phosphoglycerol (n-C14:0) + H2O -> Glycerophosphoglycerol + H+ + tetradecanoate (n-C14:0) in the periplasm. Lysophospholipase L1 (2-acylglycerophosphoglycerol, n-C14:0) (periplasm) (EC 3.1.1.5), encoded by c0615.
- 2 Phosphatidylglycerol (ditetradec-7-enoyl, n-C14:1) <-> cardiolipin (tetratetradec-7-enoyl, n-C14:1) + Glycerol in the periplasm. cardiolipin synthase (periplasmic, n-C14:1), encoded by (c1713) or (c0872).
- cardiolipin (tetratetradec-7-enoyl, n-C14:1) + H2O -> H+ + 1,2-ditetradec-7-enoyl-sn-glycerol 3-phosphate + Phosphatidylglycerol (ditetradec-7-enoyl, n-C14:1) in the periplasm. cardiolipin hydrolase (periplasm, n-C14:1), encoded by NONE.
- H2O + 1,2-ditetradec-7-enoyl-sn-glycerol 3-phosphate -> 1,2-Diacyl-sn-glycerol (ditetradec-7-enoyl, n-C14:1) + Phosphate in the periplasm. Phosphatidate phosphatase (periplasmic, n-C14:1) (EC 3.1.3.4), encoded by c1747.
- H2O + 1,2-ditetradec-7-enoyl-sn-glycerol 3-phosphate -> 2-tetradec-7-enoyl-sn-glycerol 3-phosphate + tetradecenoate (n-C14:1) in the periplasm. Phospholipase A1 (phosphatidate, n-C14:1) (periplasm) (EC 3.1.1.32), encoded by c4742.
- H2O + 1,2-ditetradec-7-enoyl-sn-glycerol 3-phosphate -> 1-tetradec-7-enoyl-sn-glycerol 3-phosphate + H+ + tetradecenoate (n-C14:1) in the periplasm. Phospholipase A2 (phosphatidate, n-C14:1) (periplasm) (EC 3.1.1.4), encoded by c4742.
- 1-tetradec-7-enoyl-sn-glycerol 3-phosphate + H2O -> Glycerol 3-phosphate + H+ + tetradecenoate (n-C14:1) in the periplasm. Lysophospholipase L1 (2-acylglycerophosphotidate, n-C14:1) (periplasm) (EC 3.1.1.5), encoded by c0615.
- H2O + Phosphatidylglycerol (ditetradec-7-enoyl, n-C14:1) -> 2-Acyl-sn-glycero-3-phosphoglycerol (n-C14:1) + H+ + tetradecenoate (n-C14:1) in the periplasm. Phospholipase A1 (phosphatidylglycerol, n-C14:1) (periplasm) (EC 3.1.1.32), encoded by c4742.
- H2O + Phosphatidylglycerol (ditetradec-7-enoyl, n-C14:1) -> 1-Acyl-sn-glycero-3-phosphoglycerol (n-C14:1) + H+ + tetradecenoate (n-C14:1) in the periplasm. Phospholipase A2 (phosphatidylglycerol, n-C14:1) (periplasm) (EC 3.1.1.4), encoded by c4742.
- 1-Acyl-sn-glycero-3-phosphoglycerol (n-C14:1) + H2O -> Glycerophosphoglycerol + H+ + tetradecenoate (n-C14:1) in the periplasm. Lysophospholipase L1 (2-acylglycerophosphoglycerol, n-C14:1) (periplasm) (EC 3.1.1.5), encoded by c0615.
- 2 Phosphatidylglycerol (dihexadecanoyl, n-C16:0) <-> cardiolipin (tetrahexadecanoyl, n-C16:0) + Glycerol in the periplasm. cardiolipin synthase (periplasmic, n-C16:0), encoded by (c1713) or (c0872).
- cardiolipin (tetrahexadecanoyl, n-C16:0) + H2O -> H+ + 1,2-dihexadecanoyl-sn-glycerol 3-phosphate + Phosphatidylglycerol (dihexadecanoyl, n-C16:0) in the periplasm. cardiolipin hydrolase (periplasm, n-C16:0), encoded by NONE.
- H2O + 1,2-dihexadecanoyl-sn-glycerol 3-phosphate -> 1,2-Diacyl-sn-glycerol (dihexadecanoyl, n-C16:0) + Phosphate in the periplasm. Phosphatidate phosphatase (periplasmic, n-C16:0) (EC 3.1.3.4), encoded by c1747.
- H2O + 1,2-dihexadecanoyl-sn-glycerol 3-phosphate -> 2-hexadecanoyl-sn-glycerol 3-phosphate + Hexadecanoate (n-C16:0) in the periplasm. Phospholipase A1 (phosphatidate, n-C16:0) (periplasm) (EC 3.1.1.32), encoded by c4742.
- H2O + 1,2-dihexadecanoyl-sn-glycerol 3-phosphate -> 1-hexadecanoyl-sn-glycerol 3-phosphate + H+ + Hexadecanoate (n-C16:0) in the periplasm. Phospholipase A2 (phosphatidate, n-C16:0) (periplasm) (EC 3.1.1.4), encoded by c4742.
- 1-hexadecanoyl-sn-glycerol 3-phosphate + H2O -> Glycerol 3-phosphate + H+ + Hexadecanoate (n-C16:0) in the periplasm. Lysophospholipase L1 (2-acylglycerophosphotidate, n-C16:0) (periplasm) (EC 3.1.1.5), encoded by c0615.
- H2O + Phosphatidylglycerol (dihexadecanoyl, n-C16:0) -> 2-Acyl-sn-glycero-3-phosphoglycerol (n-C16:0) + H+ + Hexadecanoate (n-C16:0) in the periplasm. Phospholipase A1 (phosphatidylglycerol, n-C16:0) (periplasm) (EC 3.1.1.32), encoded by c4742.
- H2O + Phosphatidylglycerol (dihexadecanoyl, n-C16:0) -> 1-Acyl-sn-glycero-3-phosphoglycerol (n-C16:0) + H+ + Hexadecanoate (n-C16:0) in the periplasm. Phospholipase A2 (phosphatidylglycerol, n-C16:0) (periplasm) (EC 3.1.1.4), encoded by c4742.
- 1-Acyl-sn-glycero-3-phosphoglycerol (n-C16:0) + H2O -> Glycerophosphoglycerol + H+ + Hexadecanoate (n-C16:0) in the periplasm. Lysophospholipase L1 (2-acylglycerophosphoglycerol, n-C16:0) (periplasm) (EC 3.1.1.5), encoded by c0615.
- 2 Phosphatidylglycerol (dihexadec-9-enoyl, n-C16:1) <-> cardiolipin (tetrahexadec-9-enoyl, n-C16:1) + Glycerol in the periplasm. cardiolipin synthase (periplasmic, n-C16:1), encoded by (c1713) or (c0872).
- cardiolipin (tetrahexadec-9-enoyl, n-C16:1) + H2O -> H+ + 1,2-dihexadec-9-enoyl-sn-glycerol 3-phosphate + Phosphatidylglycerol (dihexadec-9-enoyl, n-C16:1) in the periplasm. cardiolipin hydrolase (periplasm, n-C16:1), encoded by NONE.
- H2O + 1,2-dihexadec-9-enoyl-sn-glycerol 3-phosphate -> 1,2-Diacyl-sn-glycerol (dihexadec-9-enoyl, n-C16:1) + Phosphate in the periplasm. Phosphatidate phosphatase (periplasmic, n-C16:1) (EC 3.1.3.4), encoded by c1747.
- H2O + 1,2-dihexadec-9-enoyl-sn-glycerol 3-phosphate -> 2-hexadec-9-enoyl-sn-glycerol 3-phosphate + Hexadecenoate (n-C16:1) in the periplasm. Phospholipase A1 (phosphatidate, n-C16:1) (periplasm) (EC 3.1.1.32), encoded by c4742.
- H2O + 1,2-dihexadec-9-enoyl-sn-glycerol 3-phosphate -> 1-hexadec-9-enoyl-sn-glycerol 3-phosphate + H+ + Hexadecenoate (n-C16:1) in the periplasm. Phospholipase A2 (phosphatidate, n-C16:1) (periplasm) (EC 3.1.1.4), encoded by c4742.
- 1-hexadec-9-enoyl-sn-glycerol 3-phosphate + H2O -> Glycerol 3-phosphate + H+ + Hexadecenoate (n-C16:1) in the periplasm. Lysophospholipase L1 (2-acylglycerophosphotidate, n-C16:1) (periplasm) (EC 3.1.1.5), encoded by c0615.
- H2O + Phosphatidylglycerol (dihexadec-9-enoyl, n-C16:1) -> 2-Acyl-sn-glycero-3-phosphoglycerol (n-C16:1) + H+ + Hexadecenoate (n-C16:1) in the periplasm. Phospholipase A1 (phosphatidylglycerol, n-C16:1) (periplasm) (EC 3.1.1.32), encoded by c4742.
- H2O + Phosphatidylglycerol (dihexadec-9-enoyl, n-C16:1) -> 1-Acyl-sn-glycero-3-phosphoglycerol (n-C16:1) + H+ + Hexadecenoate (n-C16:1) in the periplasm. Phospholipase A2 (phosphatidylglycerol, n-C16:1) (periplasm) (EC 3.1.1.4), encoded by c4742.
- 1-Acyl-sn-glycero-3-phosphoglycerol (n-C16:1) + H2O -> Glycerophosphoglycerol + H+ + Hexadecenoate (n-C16:1) in the periplasm. Lysophospholipase L1 (2-acylglycerophosphoglycerol, n-C16:1) (periplasm) (EC 3.1.1.5), encoded by c0615.
- 2 Phosphatidylglycerol (dioctadecanoyl, n-C18:0) <-> cardiolipin (tetraoctadecanoyl, n-C18:0) + Glycerol in the periplasm. cardiolipin synthase (periplasmic, n-C18:0), encoded by (c1713) or (c0872).
- cardiolipin (tetraoctadecanoyl, n-C18:0) + H2O -> H+ + 1,2-dioctadecanoyl-sn-glycerol 3-phosphate + Phosphatidylglycerol (dioctadecanoyl, n-C18:0) in the periplasm. cardiolipin hydrolase (periplasm, n-C18:0), encoded by NONE.
- H2O + 1,2-dioctadecanoyl-sn-glycerol 3-phosphate -> 1,2-Diacyl-sn-glycerol (dioctadecanoyl, n-C18:0) + Phosphate in the periplasm. Phosphatidate phosphatase (periplasmic, n-C18:0) (EC 3.1.3.4), encoded by c1747.
- H2O + 1,2-dioctadecanoyl-sn-glycerol 3-phosphate -> 2-octadecanoyl-sn-glycerol 3-phosphate + octadecanoate (n-C18:0) in the periplasm. Phospholipase A1 (phosphatidate, n-C18:0) (periplasm) (EC 3.1.1.32), encoded by c4742.
- H2O + 1,2-dioctadecanoyl-sn-glycerol 3-phosphate -> 1-octadecanoyl-sn-glycerol 3-phosphate + H+ + octadecanoate (n-C18:0) in the periplasm. Phospholipase A2 (phosphatidate, n-C18:0) (periplasm) (EC 3.1.1.4), encoded by c4742.
- 1-octadecanoyl-sn-glycerol 3-phosphate + H2O -> Glycerol 3-phosphate + H+ + octadecanoate (n-C18:0) in the periplasm. Lysophospholipase L1 (2-acylglycerophosphotidate, n-C18:0) (periplasm) (EC 3.1.1.5), encoded by c0615.
- H2O + Phosphatidylglycerol (dioctadecanoyl, n-C18:0) -> 2-Acyl-sn-glycero-3-phosphoglycerol (n-C18:0) + H+ + octadecanoate (n-C18:0) in the periplasm. Phospholipase A1 (phosphatidylglycerol, n-C18:0) (periplasm) (EC 3.1.1.32), encoded by c4742.
- H2O + Phosphatidylglycerol (dioctadecanoyl, n-C18:0) -> 1-Acyl-sn-glycero-3-phosphoglycerol (n-C18:0) + H+ + octadecanoate (n-C18:0) in the periplasm. Phospholipase A2 (phosphatidylglycerol, n-C18:0) (periplasm) (EC 3.1.1.4), encoded by c4742.
- 1-Acyl-sn-glycero-3-phosphoglycerol (n-C18:0) + H2O -> Glycerophosphoglycerol + H+ + octadecanoate (n-C18:0) in the periplasm. Lysophospholipase L1 (2-acylglycerophosphoglycerol, n-C18:0) (periplasm) (EC 3.1.1.5), encoded by c0615.
- 2 Phosphatidylglycerol (dioctadec-11-enoyl, n-C18:1) <-> cardiolipin (tetraoctadec-11-enoyl, n-C18:1) + Glycerol in the periplasm. cardiolipin synthase (periplasmic, n-C18:1), encoded by (c1713) or (c0872).
- cardiolipin (tetraoctadec-11-enoyl, n-C18:1) + H2O -> H+ + 1,2-dioctadec-11-enoyl-sn-glycerol 3-phosphate + Phosphatidylglycerol (dioctadec-11-enoyl, n-C18:1) in the periplasm. cardiolipin hydrolase (periplasm, n-C18:1), encoded by NONE.
- H2O + 1,2-dioctadec-11-enoyl-sn-glycerol 3-phosphate -> 1,2-Diacyl-sn-glycerol (dioctadec-11-enoyl, n-C18:1) + Phosphate in the periplasm. Phosphatidate phosphatase (periplasmic, n-C18:1) (EC 3.1.3.4), encoded by c1747.
- H2O + 1,2-dioctadec-11-enoyl-sn-glycerol 3-phosphate -> 2-octadec-11-enoyl-sn-glycerol 3-phosphate + octadecenoate (n-C18:1) in the periplasm. Phospholipase A1 (phosphatidate, n-C18:1) (periplasm) (EC 3.1.1.32), encoded by c4742.
- H2O + 1,2-dioctadec-11-enoyl-sn-glycerol 3-phosphate -> 1-octadec-11-enoyl-sn-glycerol 3-phosphate + H+ + octadecenoate (n-C18:1) in the periplasm. Phospholipase A2 (phosphatidate, n-C18:1) (periplasm) (EC 3.1.1.4), encoded by c4742.
- 1-octadec-11-enoyl-sn-glycerol 3-phosphate + H2O -> Glycerol 3-phosphate + H+ + octadecenoate (n-C18:1) in the periplasm. Lysophospholipase L1 (2-acylglycerophosphotidate, n-C18:1) (periplasm) (EC 3.1.1.5), encoded by c0615.
- H2O + Phosphatidylglycerol (dioctadec-11-enoyl, n-C18:1) -> 2-Acyl-sn-glycero-3-phosphoglycerol (n-C18:1) + H+ + octadecenoate (n-C18:1) in the periplasm. Phospholipase A1 (phosphatidylglycerol, n-C18:1) (periplasm) (EC 3.1.1.32), encoded by c4742.
- H2O + Phosphatidylglycerol (dioctadec-11-enoyl, n-C18:1) -> 1-Acyl-sn-glycero-3-phosphoglycerol (n-C18:1) + H+ + octadecenoate (n-C18:1) in the periplasm. Phospholipase A2 (phosphatidylglycerol, n-C18:1) (periplasm) (EC 3.1.1.4), encoded by c4742.
- 1-Acyl-sn-glycero-3-phosphoglycerol (n-C18:1) + H2O -> Glycerophosphoglycerol + H+ + octadecenoate (n-C18:1) in the periplasm. Lysophospholipase L1 (2-acylglycerophosphoglycerol, n-C18:1) (periplasm) (EC 3.1.1.5), encoded by c0615.
- H2O + Phosphatidylglycerophosphate (ditetradecanoyl, n-C14:0) -> Phosphatidylglycerol (ditetradecanoyl, n-C14:0) + Phosphate in the periplasm. phosphatidylglycerol phosphate phosphatase (periplasm, n-C14:0) (EC 3.1.3.27), encoded by (c1747) or (c0529).
- H2O + Phosphatidylglycerophosphate (ditetradec-7-enoyl, n-C14:1) -> Phosphatidylglycerol (ditetradec-7-enoyl, n-C14:1) + Phosphate in the periplasm. phosphatidylglycerol phosphate phosphatase (periplasm, n-C14:1) (EC 3.1.3.27), encoded by (c0529) or (c1747).
- H2O + Phosphatidylglycerophosphate (dihexadecanoyl, n-C16:0) -> Phosphatidylglycerol (dihexadecanoyl, n-C16:0) + Phosphate in the periplasm. phosphatidylglycerol phosphate phosphatase (periplasm, n-C16:0) (EC 3.1.3.27), encoded by (c0529) or (c1747).
- H2O + Phosphatidylglycerophosphate (dihexadec-9-enoyl, n-C16:1) -> Phosphatidylglycerol (dihexadec-9-enoyl, n-C16:1) + Phosphate in the periplasm. phosphatidylglycerol phosphate phosphatase (periplasm, n-C16:1) (EC 3.1.3.27), encoded by (c1747) or (c0529).
- H2O + Phosphatidylglycerophosphate (dioctadecanoyl, n-C18:0) -> Phosphatidylglycerol (dioctadecanoyl, n-C18:0) + Phosphate in the periplasm. phosphatidylglycerol phosphate phosphatase (periplasm, n-C18:0) (EC 3.1.3.27), encoded by (c1747) or (c0529).
- H2O + Phosphatidylglycerophosphate (dioctadec-11-enoyl, n-C18:1) -> Phosphatidylglycerol (dioctadec-11-enoyl, n-C18:1) + Phosphate in the periplasm. phosphatidylglycerol phosphate phosphatase (periplasm, n-C18:1) (EC 3.1.3.27), encoded by (c0529) or (c1747).
- H2O + phosphatidylethanolamine (didodecanoyl, n-C12:0) -> 2-Acyl-sn-glycero-3-phosphoethanolamine (n-C12:0) + Dodecanoate (n-C12:0) + H+ in the periplasm. Phospholipase A1 (phosphatidylethanolamine, n-C12:0) (periplasm) (EC 3.1.1.32), encoded by c4742.
- H2O + phosphatidylethanolamine (ditetradecanoyl, n-C14:0) -> 2-Acyl-sn-glycero-3-phosphoethanolamine (n-C14:0) + H+ + tetradecanoate (n-C14:0) in the periplasm. Phospholipase A1 (phosphatidylethanolamine, n-C14:0) (periplasm) (EC 3.1.1.32), encoded by c4742.
- H2O + phosphatidylethanolamine (ditetradec-7-enoyl, n-C14:1) -> 2-Acyl-sn-glycero-3-phosphoethanolamine (n-C14:1) + H+ + tetradecenoate (n-C14:1) in the periplasm. Phospholipase A1 (phosphatidylethanolamine, n-C14:1) (periplasm) (EC 3.1.1.32), encoded by c4742.
- H2O + phosphatidylethanolamine (dihexadecanoyl, n-C16:0) -> 2-Acyl-sn-glycero-3-phosphoethanolamine (n-C16:0) + H+ + Hexadecanoate (n-C16:0) in the periplasm. Phospholipase A1 (phosphatidylethanolamine, n-C16:0) (periplasm) (EC 3.1.1.32), encoded by c4742.
- H2O + phosphatidylethanolamine (dihexadec-9enoyl, n-C16:1) -> 2-Acyl-sn-glycero-3-phosphoethanolamine (n-C16:1) + H+ + Hexadecenoate (n-C16:1) in the periplasm. Phospholipase A1 (phosphatidylethanolamine, n-C16:1) (periplasm) (EC 3.1.1.32), encoded by c4742.
- H2O + phosphatidylethanolamine (dioctadecanoyl, n-C18:0) -> 2-Acyl-sn-glycero-3-phosphoethanolamine (n-C18:0) + H+ + octadecanoate (n-C18:0) in the periplasm. Phospholipase A1 (phosphatidylethanolamine, n-C18:0) (periplasm) (EC 3.1.1.32), encoded by c4742.
- H2O + phosphatidylethanolamine (dioctadec-11-enoyl, n-C18:1) -> 2-Acyl-sn-glycero-3-phosphoethanolamine (n-C18:1) + H+ + octadecenoate (n-C18:1) in the periplasm. Phospholipase A1 (phosphatidylethanolamine, n-C18:1) (periplasm) (EC 3.1.1.32), encoded by c4742.
- H2O + phosphatidylethanolamine (didodecanoyl, n-C12:0) -> 1-Acyl-sn-glycero-3-phosphoethanolamine (n-C12:0) + Dodecanoate (n-C12:0) + H+ in the periplasm. Phospholipase A2 (phosphatidylethanolamine, n-C12:0) (periplasm) (EC 3.1.1.4), encoded by c4742.
- 1-Acyl-sn-glycero-3-phosphoethanolamine (n-C12:0) + H2O -> Dodecanoate (n-C12:0) + sn-Glycero-3-phosphoethanolamine + H+ in the periplasm. Lysophospholipase L1 (2-acylglycerophosphoethanolamine, n-C12:0) (periplasm) (EC 3.1.1.5), encoded by c0615.
- sn-Glycero-3-phosphoethanolamine + H2O -> Ethanolamine + Glycerol 3-phosphate + H+ in the periplasm. Glycerophosphodiester phosphodiesterase (Glycerophosphoethanolamine) (EC 3.1.4.46), encoded by c2780.
- H2O + phosphatidylethanolamine (ditetradecanoyl, n-C14:0) -> 1-Acyl-sn-glycero-3-phosphoethanolamine (n-C14:0) + H+ + tetradecanoate (n-C14:0) in the periplasm. Phospholipase A2 (phosphatidylethanolamine, n-C14:0) (periplasm) (EC 3.1.1.4), encoded by c4742.
- 1-Acyl-sn-glycero-3-phosphoethanolamine (n-C14:0) + H2O -> sn-Glycero-3-phosphoethanolamine + H+ + tetradecanoate (n-C14:0) in the periplasm. Lysophospholipase L1 (2-acylglycerophosphoethanolamine, n-C14:0) (periplasm) (EC 3.1.1.5), encoded by c0615.
- H2O + phosphatidylethanolamine (ditetradec-7-enoyl, n-C14:1) -> 1-Acyl-sn-glycero-3-phosphoethanolamine (n-C14:1) + H+ + tetradecenoate (n-C14:1) in the periplasm. Phospholipase A2 (phosphatidylethanolamine, n-C14:1) (periplasm) (EC 3.1.1.4), encoded by c4742.
- 1-Acyl-sn-glycero-3-phosphoethanolamine (n-C14:1) + H2O -> sn-Glycero-3-phosphoethanolamine + H+ + tetradecenoate (n-C14:1) in the periplasm. Lysophospholipase L1 (2-acylglycerophosphoethanolamine, n-C14:1) (periplasm) (EC 3.1.1.5), encoded by c0615.
- H2O + phosphatidylethanolamine (dihexadecanoyl, n-C16:0) -> 1-Acyl-sn-glycero-3-phosphoethanolamine (n-C16:0) + H+ + Hexadecanoate (n-C16:0) in the periplasm. Phospholipase A2 (phosphatidylethanolamine, n-C16:0) (periplasm) (EC 3.1.1.4), encoded by c4742.
- 1-Acyl-sn-glycero-3-phosphoethanolamine (n-C16:0) + H2O -> sn-Glycero-3-phosphoethanolamine + H+ + Hexadecanoate (n-C16:0) in the periplasm. Lysophospholipase L1 (2-acylglycerophosphoethanolamine, n-C16:0) (periplasm) (EC 3.1.1.5), encoded by c0615.
- H2O + phosphatidylethanolamine (dihexadec-9enoyl, n-C16:1) -> 1-Acyl-sn-glycero-3-phosphoethanolamine (n-C16:1) + H+ + Hexadecenoate (n-C16:1) in the periplasm. Phospholipase A2 (phosphatidylethanolamine, n-C16:1) (periplasm) (EC 3.1.1.4), encoded by c4742.
- 1-Acyl-sn-glycero-3-phosphoethanolamine (n-C16:1) + H2O -> sn-Glycero-3-phosphoethanolamine + H+ + Hexadecenoate (n-C16:1) in the periplasm. Lysophospholipase L1 (2-acylglycerophosphoethanolamine, n-C16:1) (periplasm) (EC 3.1.1.5), encoded by c0615.
- H2O + phosphatidylethanolamine (dioctadecanoyl, n-C18:0) -> 1-Acyl-sn-glycero-3-phosphoethanolamine (n-C18:0) + H+ + octadecanoate (n-C18:0) in the periplasm. Phospholipase A2 (phosphatidylethanolamine, n-C18:0) (periplasm) (EC 3.1.1.4), encoded by c4742.
- 1-Acyl-sn-glycero-3-phosphoethanolamine (n-C18:0) + H2O -> sn-Glycero-3-phosphoethanolamine + H+ + octadecanoate (n-C18:0) in the periplasm. Lysophospholipase L1 (2-acylglycerophosphoethanolamine, n-C18:0) (periplasm) (EC 3.1.1.5), encoded by c0615.
- H2O + phosphatidylethanolamine (dioctadec-11-enoyl, n-C18:1) -> 1-Acyl-sn-glycero-3-phosphoethanolamine (n-C18:1) + H+ + octadecenoate (n-C18:1) in the periplasm. Phospholipase A2 (phosphatidylethanolamine, n-C18:1) (periplasm) (EC 3.1.1.4), encoded by c4742.
- 1-Acyl-sn-glycero-3-phosphoethanolamine (n-C18:1) + H2O -> sn-Glycero-3-phosphoethanolamine + H+ + octadecenoate (n-C18:1) in the periplasm. Lysophospholipase L1 (2-acylglycerophosphoethanolamine, n-C18:1) (periplasm) (EC 3.1.1.5), encoded by c0615.